Vancomycin resistance - Halomonas sp. A40-4
KEGG pathway hspe01502
Organism: Halomonas sp. A40-4 (Prokaryotes > Bacteria > other Gammaproteobacteria > Halomonas)
Genes are placed on KEGG's reference pathway by orthology. The organism may not use every step.
Only part of this genome's gene assignments is listed here.
Class: Human Diseases > Drug resistance: antimicrobial

## Genes
* alr (IT895_14550): alanine racemase [K01775; EC 5.1.1.1]
* murG (IT895_10895): UDP-N-acetylglucosamine--N-acetylmuramyl-(pentapeptide) pyrophosphoryl-undecaprenol N-acetylglucosamine transferase [K02563; EC 2.4.1.227]
